pyridoxal 5'-phosphate biosynthesis I in an organism or community that the file does not name
Subsystem of filtered-Reactions.tbl (DriesClose/Validation-PaRMMoSaHN), a genome-scale metabolic model of an organism or community that the file does not name. It holds 4 reactions and 3 genes.

reaction | equation | compartment | EC | gene rule | PMID
rxn01331_c0: D-erythrose 4-phosphate:NAD+ oxidoreductase | H2O + NAD + D-Erythrose4-phosphate ⇌ 2 H+ + NADH + 4-Phosphoerythronate | cytosol | 1.2.1.72 | OCPOBL_03755 | -
rxn02914_c0: 3-Phosphoserine:2-oxoglutarate aminotransferase | 2-Oxoglutarate + phosphoserine ⇌ L-Glutamate + 3-Phosphonooxypyruvate | cytosol | 2.6.1.52 | OCPOBL_04000 | -
rxn03445_c0: O-Phospho-4-hydroxy-L-threonine:2-oxoglutarate aminotransferase | 2-Oxoglutarate + 4-(Phosphonooxy)-threonine ⇌ L-Glutamate + 2-Oxo-3-hydroxy-4-phosphobutanoate | cytosol | 2.6.1.52 | OCPOBL_04000 | -
rxn03909_c0: 1-Deoxy-D-xylulose-5-phosphate pyruvate-lyase (carboxylating) | Pyruvate + H+ + Glyceraldehyde3-phosphate → CO2 + 1-deoxy-D-xylulose5-phosphate | cytosol | 2.2.1.7, 4.1.3.37 | OCPOBL_03605 | -